Path2Models BMID000000142675: Pentose and glucuronate interconversions
Organism: Propionibacterium propionicum (strain F0230a)
10 reactions and 11 genes.
The model assigns no subsystems; reactions are grouped by the KEGG pathway of their KEGG reaction, so a group may be only a fragment of its pathway. Arrows are two-way because the pipeline did not curate directions.

reaction | equation | compartment | EC | gene rule | PMID
D-Ribulose-5-phosphate 3-epimerase | D-xylulose 5-phosphate(2-) ⇌ D-ribulose 5-phosphate(2-) | intracellular | 5.1.3.1 | HMPREF9154_1614 | -
ATP:D-ribulose 5-phosphotransferase | H(+) + D-ribulose 5-phosphate(2-) + ADP ⇌ ATP + D-Ribulose | intracellular | 2.7.1.16, 2.7.1.47 | HMPREF9154_1855 | -
L-ribulose-5-phosphate 4-epimerase | D-xylulose 5-phosphate(2-) ⇌ L-ribulose 5-phosphate(2-) | intracellular | 5.1.3.4 | HMPREF9154_1156 | -
ATP:L-ribulose 5-phosphotransferase | H(+) + ADP + L-ribulose 5-phosphate(2-) ⇌ L-Ribulose + ATP | intracellular | 2.7.1.16 | HMPREF9154_1855 | -
L-ribulose-5-phosphate 3-epimerase | L-xylulose 5-phosphate(2-) ⇌ L-ribulose 5-phosphate(2-) | intracellular | 5.-.-.-, 5.1.3.1, 5.1.3.22 | HMPREF9154_1157 | -
ATP:D-xylulose 5-phosphotransferase | H(+) + D-xylulose 5-phosphate(2-) + ADP ⇌ ATP + D-Xylulose | intracellular | 2.7.1.17 | HMPREF9154_0251 or HMPREF9154_0608 | -
UTP:alpha-D-glucose-1-phosphate uridylyltransferase | H(+) + diphosphate(3-) + UDP-D-glucose(2-) ⇌ H(+) + UTP (3-) + alpha-D-glucose 1-phosphate(2-) | intracellular | 2.7.7.9 | HMPREF9154_2602 | -
UDP-glucose:NAD+ 6-oxidoreductase | H2O + UDP-D-glucose(2-) + 2 NAD(+) ⇌ 3 H(+) + 2 NADH(2-) + UDP-alpha-D-glucuronate(3-) | intracellular | 1.1.1.22 | HMPREF9154_0198 or HMPREF9154_2721 | -
ATP:L-xylulose 1-phosphotransferase | ATP + L-Xylulose ⇌ ADP + L-Xylulose 1-phosphate | intracellular | 2.7.1.5 | HMPREF9154_0925 | -
3-dehydro-L-gulonate-6-phosphate carboxy-lyase | H(+) + 3-dehydro-L-gulonate 6-phosphate ⇌ L-xylulose 5-phosphate(2-) + CO(2) | intracellular | 4.1.1.85 | HMPREF9154_1158 | -